One subsystem of Path2Models BMID000000140664, a genome-scale metabolic model of Thermoproteus tenax (strain ATCC 35583 / NBRC 100435 / JCM 9277 / Kra 1): 2 reactions and 18 genes.
The model assigns no subsystems; reactions are grouped by the KEGG pathway of their KEGG reaction, so a group may be only a fragment of its pathway. Arrows are two-way because the pipeline did not curate directions.

1. R08035, EC 1.8.99.3
   2,4,6-triaminotoluene <=> 2,4-Diamino-6-hydroxylaminotoluene  (intracellular)
   Genes: dsrB [TTX_0423] or dsrA [TTX_0424] or TTX_RS02120 [TTX_0426] or dsrB [TTX_0427] or dsrB [TTX_1187] or dsrA [TTX_1188]

2. R08034, EC 1.12.7.2, 1.12.99.6, 1.2.7.1, 1.2.7.4, 1.2.99.2, 2.1.1.245
   2,4-Diamino-6-nitrotoluene <=> 2,4-Diamino-6-hydroxylaminotoluene  (intracellular)
   Genes: TTX_RS01070 [TTX_0208] or TTX_RS01075 [TTX_0209] or TTX_RS01080 [TTX_0210] or TTX_RS08610 [TTX_1782] or TTX_RS08615 [TTX_1784] or TTX_RS08620 [TTX_1785] or TTX_RS08625 [TTX_1786] or porB [TTX_2033] or TTX_RS09840 [TTX_2034] or TTX_RS09845 [TTX_2035] or TTX_RS09850 [TTX_2036] or TTX_RS01665 [TTX_0327] or TTX_RS01670 [TTX_0328] or TTX_RS00175 [TTX_0031] or TTX_RS00185 [TTX_0033]

Genes: dsrB, dsrA, TTX_RS02120, TTX_RS01070, TTX_RS01075, TTX_RS01080, TTX_RS08610, TTX_RS08615, TTX_RS08620, TTX_RS08625, porB, TTX_RS09840, TTX_RS09845, TTX_RS09850, TTX_RS01665, TTX_RS01670, TTX_RS00175, TTX_RS00185

Subsystem: Nitrotoluene degradation